735.10 (emmamglass/ProbioticsAndWomensHealth): Tryptophan metabolism
Organism: Pseudohaemophilus parahaemolyticus
5 reactions and 6 genes.
The model file names no subsystems; reactions are grouped by the subsystem or pathway that their identifiers have in BiGG, VMH, KEGG or MetaCyc, so a group may be only a fragment of its pathway.
The model names genes by KEGG entries, such as pagr:E2H98_06040. These are probably homologs, not this organism's own genes.

1. 2-Aminomuconate Aminohydrolase, EC 3.5.99.5
   o-Aminomuconate + H2O → 4-Oxalocrotonate + NH3  (cytosol)
   Genes: pagr:E2H98_06040 or oaq:DZC78_13420

2. 2-Oxoadipate Dehydrogenase Complex, EC 1.2.4.2, 1.8.1.4, 2.3.1.61
   2-Oxoadipate + NAD + CoA ⇌ Glutaryl-CoA + NADH + CO2  (cytosol)
   Genes: hpaa:E5Q53_01765

3. Indole Acetamide Hydrolase, EC 3.5.1.4
   Indole-3-acetamide + H2O → Indoleacetate + NH3  (cytosol)
   Genes: lagg:B0E33_10030

4. Acetyl-CoA:aralkylamine N-acetyltransferase, EC 2.3.1.87
   Serotonin + Acetyl-CoA → N-Acetylserotonin + CoA + H+  (cytosol)
   Genes: eame:GXP68_21665

5. Hydorogen-peroxide:hydrogen-peroxide oxidoreductase, EC 1.11.1.21, 1.11.1.6
   2 3-Hydroxyanthranilate + 4 O2 → 2 O2- + Cinnavalininate + 2 H2O2 + 2 H+  (cytosol)
   Genes: hhz:NCTC10839_00201